Alanine and aspartate metabolism in Bacillus mycoides AH603
Subsystem of AGORA2 Bacillus mycoides AH603, a genome-scale metabolic model of Bacillus mycoides AH603, version 2.01. It holds 16 reactions and 35 genes.

1. L-alanine dehydrogenase (ALAD_L), EC 1.4.1.1
   L-alanine + H2O + NAD+ -> H+ + NADH + Ammonium + Pyruvate  (cytosol)
   Genes: 526990.3.726.peg or 526990.3.2344.peg

2. ala-L[c]:3-oxopropanoate aminotransferase (L_ALAOPAT), EC 2.6.1.18
   2-methyl-3-oxopropanoate + L-alanine <-> (S)-3-aminoisobutyric acid + Pyruvate  (cytosol)
   Genes: WP_033706732.1 or WP_002129974.1

3. Alanine Racemase (ALAR), EC 5.1.1.1
   L-alanine <-> D-alanine  (cytosol)
   Genes: 526990.3.4029.peg or 526990.3.4454.peg

4. D-alanine--D-alanine ligase (EC 6.3.2.4) (ALAALA)
   2 D-alanine + ATP -> ADP + D-Alanyl-D-alanine + H+ + phosphate  (cytosol)

5. D-Amino acid dehydrogenase (DAAD), EC 1.4.99.1
   D-alanine + FAD + H2O -> FADH2 + Ammonium + Pyruvate  (cytosol)
   Genes: BCERE0026_RS12450

6. D-Aspartate:2-oxoglutarate aminotransferase (DASPAT)
   4-hydroxy-2-oxoglutarate(2-) + D-aspartate <-> erythro-4-hydroxy-L-glutamate(1-) + Oxaloacetate  (cytosol)
   Genes: WP_033706732.1 or WP_002129974.1

7. Aspartate Transaminase (ASPTA), EC 2.6.1.1
   2-Oxoglutarate + L-aspartate <-> L-glutamate + Oxaloacetate  (cytosol)
   Genes: 526990.3.1090.peg or 526990.3.2292.peg or 526990.3.2359.peg or 526990.3.3467.peg or 526990.3.3942.peg or 526990.3.4532.peg or 526990.3.4571.peg or 526990.3.4633.peg or 526990.3.5016.peg or 526990.3.5637.peg

8. D-Aspartate Oxidase (DASPO1)
   D-aspartate + H2O + O2 -> Hydrogen peroxide + Ammonium + Oxaloacetate  (cytosol)
   Genes: WP_002065758.1

9. N-Acetyl-L-Aspartate Amidohydrolase (NACASPAH), EC 3.5.1.15
   N-acetyl-L-aspartate(2-) + H2O -> Acetate + L-aspartate  (cytosol)
   Genes: BCERE0026_RS10250

10. Argininosuccinate Synthase (ARGSS), EC 6.3.4.5
   L-aspartate + ATP + L-citrulline -> AMP + N(omega)-(L-Arginino)succinate + H+ + Diphosphate  (cytosol)
   Genes: 526990.3.784_23.peg

11. Argininosuccinate Lyase (ARGSL), EC 4.3.2.1
   N(omega)-(L-Arginino)succinate <-> L-arginine + Fumarate  (cytosol)
   Genes: 526990.3.20_25.peg or 526990.3.5393_26.peg or 526990.3.785_26.peg

12. Asparagine Synthase (Glutamine-Hydrolysing) (ASNS1), EC 6.3.5.4
   L-aspartate + ATP + L-glutamine + H2O -> AMP + L-asparagine + L-glutamate + H+ + Diphosphate  (cytosol)
   Genes: 526990.3.3064_14.peg or 526990.3.3633_11.peg or 526990.3.4182_12.peg or 526990.3.4357_13.peg or 526990.3.5461_11.peg

13. L-Asparagine Amidohydrolase / Cyanoamino Acid Metabolism / Nitrogen Metabolism Ec:3.5.1.1 Ec:3.5.1.38 (r0127)
   L-asparagine + H2O -> L-aspartate + Ammonium  (cytosol)
   Genes: 526990.3.3415_15.peg

14. asparagine synthetase (ASNS2), EC 6.3.1.1
   L-aspartate + ATP + Ammonium -> AMP + L-asparagine + H+ + Diphosphate  (cytosol)
   Genes: 526990.3.3688.peg

15. L Aspartate ammonia ligase ADP forming, irreversible (ASPNH4Li)
   L-aspartate + ATP + Ammonium -> ADP + L-asparagine + H+ + phosphate  (cytosol)
   Genes: WP_002064573.1

16. L-aspartase (ASPT), EC 4.3.1.1
   L-aspartate -> Fumarate + Ammonium  (cytosol)
   Genes: WP_002012229.1 or WP_002010496.1 or BCERE0026_RS08145 or BCERE0026_RS02760